28110.68 (emmamglass/ProbioticsAndWomensHealth): Selenocompound metabolism
Organism: Francisella philomiragia
4 reactions and 16 genes.
The model file names no subsystems; reactions are grouped by the subsystem or pathway that their identifiers have in BiGG, VMH, KEGG or MetaCyc, so a group may be only a fragment of its pathway.
Gene identifiers with a prefix, such as mkn:MKAN_27165, appear to be sequence matches in KEGG and can belong to other species.

- Selenite + 3 NADPH + 4 H+ ⇌ Selenide + 3 H2O + 3 NADP in the cytosol. Hydrogen selenide:NADP+ oxidoreductase (EC 1.8.1.-, 1.8.1.9), encoded by mkn:MKAN_27165 or cthm:CFE_1006 or haly:HYG82_07210 or nat:NJ7G_1520 or ccun:CCUN_1331 or fpt:BZ13_1814.
- H2O + ATP + Selenide ⇌ Selenophosphate + Phosphate + AMP + H+ in the cytosol. Selenide,Water Dikinase (EC 2.7.9.3), encoded by metu:GNH96_04815.
- Methylselenic acid + 2 NADPH + 3 H+ ⇌ Methaneselenol + 2 H2O + 2 NADP in the cytosol. methaneselenol:NADP+ oxidoreductase (EC 1.8.1.9), encoded by mkn:MKAN_27165 or cthm:CFE_1006 or haly:HYG82_07210 or nat:NJ7G_1520 or ccun:CCUN_1331 or fpt:BZ13_1814.
- Selenate + ATP ⇌ PPi + Adenylylselenate in the cytosol. ATP:selenate adenylyltransferase (EC 2.7.7.4), encoded by azz:DEW08_13305 or slac:SKTS_36270 or fpj:LA02_906 or pmob:HG718_01310 or brk:CWS35_01960 or fpt:BZ13_837 or ckl:CKL_1795 or nio:NITINOP_1277 or bra:BRADO1063.

Genes: mkn:MKAN_27165, cthm:CFE_1006, haly:HYG82_07210, nat:NJ7G_1520, ccun:CCUN_1331, fpt:BZ13_1814, azz:DEW08_13305, slac:SKTS_36270, fpj:LA02_906, pmob:HG718_01310, brk:CWS35_01960, fpt:BZ13_837, ckl:CKL_1795, nio:NITINOP_1277, bra:BRADO1063, metu:GNH96_04815